De Novo Triacylglycerol Biosynthesis TG(22:0/a-25:0/i-16:0) (SMP0036471, PW037373)

Organism: Homo sapiens
Category: Metabolic

Summary
A triglyceride (TG, triacylglycerol, TAG, or triacylglyceride) is an ester derived from glycerol and three fatty acids. Triglycerides are the main constituents of body fat in humans and other animals, as well as vegetable fat. They are also present in the blood to enable the bidirectional transference of adipose fat and blood glucose from the liver, and are a major component of human skin oils. (Wikipedia) De novo biosynthesis of triglycerides is also known as the phosphatidic acid pathway, and it is mainly associated with the liver and adipose tissue. All membrane-localized enzymes are coloured dark green in the image. First, dihydroxyacetone phosphate (or glycerone phosphate) from glycolysis is used by the cytosolic enzyme glycerol-3-phosphate dehydrogenase [NAD(+)] to synthesize sn-glycerol 3-phosphate. Second, the mitochondrial outer membrane enzyme glycerol-3-phosphate acyltransferase esterifies an acyl-group to the sn-1 position of sn-glycerol 3-phosphate to form 1-acyl-sn-glycerol 3-phosphate (lysophosphatidic acid or LPA). The next three steps are localized to the endoplasmic reticulum membrane. The enzyme 1-acyl-sn-glycerol-3-phosphate acyltransferase converts LPA into phosphatidic acid (1,2-diacyl-sn-glycerol 3-phosphate) by esterifying an acyl-group to the sn-2 position of the glycerol backbone. Next, magnesium-dependent phosphatidate phosphatase catalyzes the conversion of phosphatidic acid into diacylglycerol. Last, the enzyme diacylglycerol O-acyltransferase synthesizes triacylglycerol from diacylglycerol and a fatty acyl-CoA.

Reactions
1. NADH + Dihydroxyacetone phosphate + Hydrogen Ion => NAD + Glycerol 3-phosphate; catalysed by Glycerol-3-phosphate dehydrogenase [NAD(+)], cytoplasmic (GPD1)
2. Docosanoyl-CoA + Glycerol 3-phosphate => Coenzyme A + LPA(22:0/0:0); catalysed by Glycerol-3-phosphate acyltransferase 1, mitochondrial (GPAM)
3. Anteisopentacosanoyl-CoA + LPA(22:0/0:0) => Coenzyme A + PA(22:0/a-25:0); catalysed by 1-acyl-sn-glycerol-3-phosphate acyltransferase alpha (AGPAT1)
4. Water + PA(22:0/a-25:0) => DG(22:0/a-25:0/0:0) + Phosphate; catalysed by Phosphatidate phosphatase LPIN1 (LPIN1)
5. DG(22:0/a-25:0/0:0) + Isohexadecanoyl-CoA => Coenzyme A + TG(22:0/a-25:0/i-16:0); catalysed by Diacylglycerol O-acyltransferase 1 (DGAT1)

Linked pathways
Glycolysis via Dihydroxyacetone phosphate

Proteins
Glycerol-3-phosphate acyltransferase 1, mitochondrial (GPAM, Q9HCL2); Glycerol-3-phosphate dehydrogenase [NAD(+)], cytoplasmic (GPD1, P21695); 1-acyl-sn-glycerol-3-phosphate acyltransferase alpha (AGPAT1, Q99943); Diacylglycerol O-acyltransferase 1 (DGAT1, O75907); Phosphatidate phosphatase LPIN1 (LPIN1, Q14693)

Metabolites
Anteisopentacosanoyl-CoA; Coenzyme A; DG(22:0/a-25:0/0:0); Dihydroxyacetone phosphate; Docosanoyl-CoA; Glycerol 3-phosphate; Hydrogen Ion; Isohexadecanoyl-CoA; LPA(22:0/0:0); NAD; NADH; PA(22:0/a-25:0); Phosphate; TG(22:0/a-25:0/i-16:0); Water

References
PMID 18238778, PMID 21873652, PMID 16214399, PMID 8944226, PMID 24549054, PMID 7772607, PMID 14702039, PMID 17974005